Reactions with no subsystem in Saccharomyces cerevisiae S288C (part 52 of 132)
Subsystem of modelSCE_BGL (edkerk/pcSecYeastSpecies), a genome-scale metabolic model of Saccharomyces cerevisiae S288C. It holds 21256 reactions and 874 genes.

10100. r_YKL150W_subunit_degradation
   392 H2O + 392 ATP + YKL150W_subunit => 392 H+ + 392 phosphate + 15 L-glutamate + 6 L-methionine + 15 L-alanine + 12 L-glutamine + 392 ADP + 20 L-aspartate + 20 L-glycine + 7 L-arginine + 16 L-asparagine + 22 L-serine + L-cysteine + 10 L-histidine + 15 L-isoleucine + 19 L-proline + 15 L-threonine + 3 L-tryptophan + 9 L-tyrosine + 26 L-leucine + 31 L-lysine + 23 L-phenylalanine + 18 L-valine  (cytoplasm)

10101. r_YKL165C_SP_degradation
   27 H2O + 27 ATP + YKL165C_sp => 27 H+ + 27 phosphate + L-methionine + L-alanine + 27 ADP + L-glycine + L-arginine + L-asparagine + L-histidine + 3 L-threonine + L-tryptophan + L-tyrosine + 5 L-leucine + L-lysine + 2 L-phenylalanine + 2 L-valine  (cytoplasm)

10102. r_YKL188C_SP_degradation
   27 H2O + 27 ATP + YKL188C_sp => 27 H+ + 27 phosphate + L-methionine + 2 L-alanine + L-glutamine + 27 ADP + 2 L-arginine + L-asparagine + 4 L-serine + L-histidine + L-isoleucine + L-threonine + 2 L-tyrosine + 2 L-leucine + L-lysine + L-phenylalanine + L-valine  (cytoplasm)

10103. r_YKL192C_subunit_degradation
   162 H2O + 162 ATP + YKL192C_subunit => 162 H+ + 162 phosphate + 7 L-glutamate + 4 L-methionine + 10 L-alanine + 5 L-glutamine + 162 ADP + 12 L-aspartate + 3 L-glycine + 8 L-arginine + 7 L-asparagine + 15 L-serine + L-cysteine + L-histidine + 11 L-isoleucine + 4 L-proline + 5 L-threonine + 3 L-tyrosine + 8 L-leucine + 6 L-lysine + 5 L-phenylalanine + 11 L-valine  (cytoplasm)

10104. r_YKL194C_subunit_degradation
   600 H2O + 600 ATP + YKL194C_subunit => 600 H+ + 600 phosphate + 31 L-glutamate + 15 L-methionine + 20 L-alanine + 19 L-glutamine + 600 ADP + 28 L-aspartate + 22 L-glycine + 23 L-arginine + 29 L-asparagine + 28 L-serine + 5 L-cysteine + 12 L-histidine + 29 L-isoleucine + 23 L-proline + 20 L-threonine + 10 L-tryptophan + 15 L-tyrosine + 42 L-leucine + 41 L-lysine + 31 L-phenylalanine + 20 L-valine  (cytoplasm)

10105. r_YKL220C_SP_degradation
   29 H2O + 29 ATP + YKL220C_sp => 29 H+ + 29 phosphate + L-methionine + 4 L-alanine + 29 ADP + L-glycine + L-arginine + 4 L-serine + L-cysteine + L-histidine + 2 L-isoleucine + L-proline + L-threonine + L-tryptophan + 4 L-leucine + L-phenylalanine  (cytoplasm)

10106. r_YKR009C_subunit_degradation
   1170 H2O + 1170 ATP + YKR009C_subunit => 1170 H+ + 1170 phosphate + 51 L-glutamate + 13 L-methionine + 79 L-alanine + 28 L-glutamine + 1170 ADP + 39 L-aspartate + 72 L-glycine + 28 L-arginine + 49 L-asparagine + 58 L-serine + 6 L-cysteine + 18 L-histidine + 56 L-isoleucine + 39 L-proline + 56 L-threonine + 10 L-tryptophan + 29 L-tyrosine + 77 L-leucine + 77 L-lysine + 45 L-phenylalanine + 71 L-valine  (cytoplasm)

10107. r_YKR043C_subunit_degradation
   352 H2O + 352 ATP + YKR043C_subunit => 352 H+ + 352 phosphate + 22 L-glutamate + 5 L-methionine + 13 L-alanine + 13 L-glutamine + 352 ADP + 18 L-aspartate + 21 L-glycine + 22 L-arginine + 10 L-asparagine + 15 L-serine + 4 L-cysteine + 9 L-histidine + 17 L-isoleucine + 14 L-proline + 14 L-threonine + 5 L-tryptophan + 10 L-tyrosine + 26 L-leucine + 10 L-lysine + 8 L-phenylalanine + 16 L-valine  (cytoplasm)

10108. r_YKR052C_subunit_degradation
   395 H2O + 395 ATP + YKR052C_subunit => 395 H+ + 395 phosphate + 14 L-glutamate + 14 L-methionine + 38 L-alanine + 12 L-glutamine + 395 ADP + 8 L-aspartate + 19 L-glycine + 9 L-arginine + 14 L-asparagine + 22 L-serine + 6 L-cysteine + 8 L-histidine + 23 L-isoleucine + 14 L-proline + 22 L-threonine + 5 L-tryptophan + 10 L-tyrosine + 25 L-leucine + 15 L-lysine + 15 L-phenylalanine + 12 L-valine  (cytoplasm)

10109. r_YKR058W_SP_degradation
   27 H2O + 27 ATP + YKR058W_sp => 27 H+ + 27 phosphate + L-methionine + 3 L-alanine + 27 ADP + L-aspartate + L-glycine + L-serine + L-isoleucine + L-proline + L-threonine + 3 L-tyrosine + 4 L-leucine + 2 L-lysine + L-phenylalanine + L-valine  (cytoplasm)

10110. r_YKR061W_SP_degradation
   27 H2O + 27 ATP + YKR061W_sp => 27 H+ + 27 phosphate + L-methionine + 2 L-glutamine + 27 ADP + L-serine + L-cysteine + L-isoleucine + L-threonine + 5 L-leucine + 3 L-lysine + 3 L-phenylalanine + 3 L-valine  (cytoplasm)

10111. r_YKR066C_subunit_degradation
   469 H2O + 469 ATP + YKR066C_subunit => 469 H+ + 469 phosphate + 20 L-glutamate + 7 L-methionine + 33 L-alanine + 11 L-glutamine + 469 ADP + 25 L-aspartate + 30 L-glycine + 14 L-arginine + 23 L-asparagine + 26 L-serine + L-cysteine + 8 L-histidine + 9 L-isoleucine + 18 L-proline + 20 L-threonine + 9 L-tryptophan + 16 L-tyrosine + 31 L-leucine + 26 L-lysine + 20 L-phenylalanine + 15 L-valine  (cytoplasm)

10112. r_YKR072C_subunit_degradation
   730 H2O + 730 ATP + YKR072C_subunit => 730 H+ + 730 phosphate + 39 L-glutamate + 17 L-methionine + 28 L-alanine + 28 L-glutamine + 730 ADP + 64 L-aspartate + 23 L-glycine + 18 L-arginine + 35 L-asparagine + 49 L-serine + 3 L-cysteine + 8 L-histidine + 37 L-isoleucine + 37 L-proline + 45 L-threonine + 7 L-tryptophan + 6 L-tyrosine + 35 L-leucine + 45 L-lysine + 8 L-phenylalanine + 31 L-valine  (cytoplasm)

10113. r_YLL001W_subunit_degradation
   984 H2O + 984 ATP + YLL001W_subunit => 984 H+ + 984 phosphate + 54 L-glutamate + 12 L-methionine + 32 L-alanine + 28 L-glutamine + 984 ADP + 57 L-aspartate + 41 L-glycine + 38 L-arginine + 44 L-asparagine + 59 L-serine + 10 L-cysteine + 9 L-histidine + 60 L-isoleucine + 34 L-proline + 43 L-threonine + L-tryptophan + 22 L-tyrosine + 91 L-leucine + 57 L-lysine + 22 L-phenylalanine + 44 L-valine  (cytoplasm)

10114. r_YLL012W_subunit_degradation
   744 H2O + 744 ATP + YLL012W_subunit => 744 H+ + 744 phosphate + 38 L-glutamate + 12 L-methionine + 27 L-alanine + 14 L-glutamine + 744 ADP + 34 L-aspartate + 23 L-glycine + 23 L-arginine + 37 L-asparagine + 41 L-serine + 7 L-cysteine + 21 L-histidine + 31 L-isoleucine + 23 L-proline + 30 L-threonine + 13 L-tryptophan + 21 L-tyrosine + 58 L-leucine + 40 L-lysine + 39 L-phenylalanine + 42 L-valine  (cytoplasm)

10115. r_YLL041C_subunit_degradation
   345 H2O + 345 ATP + YLL041C_subunit => 345 H+ + 345 phosphate + 9 L-glutamate + 10 L-methionine + 19 L-alanine + 14 L-glutamine + 345 ADP + 14 L-aspartate + 11 L-glycine + 15 L-arginine + 12 L-asparagine + 17 L-serine + 15 L-cysteine + 4 L-histidine + 14 L-isoleucine + 14 L-proline + 18 L-threonine + 4 L-tryptophan + 11 L-tyrosine + 29 L-leucine + 21 L-lysine + 7 L-phenylalanine + 9 L-valine  (cytoplasm)

10116. r_YLL051C_SP_degradation
   22 H2O + 22 ATP + YLL051C_sp => 22 H+ + 22 phosphate + L-methionine + L-alanine + 22 ADP + L-arginine + L-serine + L-histidine + L-isoleucine + 3 L-threonine + L-tryptophan + 5 L-leucine + L-lysine + L-phenylalanine  (cytoplasm)

10117. r_YLL053C_SP_degradation
   27 H2O + 27 ATP + YLL053C_sp => 27 H+ + 27 phosphate + 3 L-methionine + 6 L-alanine + L-glutamine + 27 ADP + 3 L-glycine + L-serine + 2 L-isoleucine + 2 L-proline + L-threonine + L-tryptophan + L-phenylalanine  (cytoplasm)

10118. r_YLL060C_subunit_degradation
   302 H2O + 302 ATP + YLL060C_subunit => 302 H+ + 302 phosphate + 18 L-glutamate + 10 L-methionine + 18 L-alanine + 7 L-glutamine + 302 ADP + 10 L-aspartate + 17 L-glycine + 13 L-arginine + 7 L-asparagine + 10 L-serine + 2 L-cysteine + 6 L-histidine + 14 L-isoleucine + 13 L-proline + 12 L-threonine + 3 L-tryptophan + 10 L-tyrosine + 24 L-leucine + 18 L-lysine + 7 L-phenylalanine + 15 L-valine  (cytoplasm)

10119. r_YLR020C_SP_degradation
   27 H2O + 27 ATP + YLR020C_sp => 27 H+ + 27 phosphate + L-glutamate + L-methionine + L-alanine + L-glutamine + 27 ADP + L-aspartate + L-arginine + L-asparagine + 2 L-serine + 2 L-isoleucine + L-threonine + 2 L-leucine + L-lysine + L-phenylalanine + 5 L-valine  (cytoplasm)

10120. r_YLR057W_SP_degradation
   27 H2O + 27 ATP + YLR057W_sp => 27 H+ + 27 phosphate + L-methionine + L-alanine + 27 ADP + 4 L-arginine + 3 L-serine + L-isoleucine + L-tyrosine + 5 L-leucine + 2 L-phenylalanine + 3 L-valine  (cytoplasm)

10121. r_YLR089C_subunit_degradation
   769 H2O + 769 ATP + YLR089C_subunit => 769 H+ + 769 phosphate + 48 L-glutamate + 11 L-methionine + 38 L-alanine + 32 L-glutamine + 769 ADP + 18 L-aspartate + 34 L-glycine + 26 L-arginine + 26 L-asparagine + 51 L-serine + 6 L-cysteine + 18 L-histidine + 35 L-isoleucine + 34 L-proline + 35 L-threonine + 4 L-tryptophan + 21 L-tyrosine + 60 L-leucine + 36 L-lysine + 25 L-phenylalanine + 35 L-valine  (cytoplasm)

10122. r_YLR130C_SP_degradation
   27 H2O + 27 ATP + YLR130C_sp => 27 H+ + 27 phosphate + L-methionine + 2 L-alanine + L-glutamine + 27 ADP + 4 L-aspartate + L-glycine + L-arginine + 2 L-asparagine + 2 L-serine + L-cysteine + L-isoleucine + L-threonine + L-tyrosine + L-leucine + 2 L-valine  (cytoplasm)

10123. r_YLR142W_subunit_degradation
   618 H2O + 618 ATP + YLR142W_subunit => 618 H+ + 618 phosphate + 24 L-glutamate + 9 L-methionine + 24 L-alanine + 20 L-glutamine + 618 ADP + 19 L-aspartate + 27 L-glycine + 15 L-arginine + 37 L-asparagine + 40 L-serine + 5 L-cysteine + 9 L-histidine + 43 L-isoleucine + 25 L-proline + 24 L-threonine + 3 L-tryptophan + 19 L-tyrosine + 54 L-leucine + 37 L-lysine + 17 L-phenylalanine + 26 L-valine  (cytoplasm)

10124. r_YLR151C_subunit_degradation
   442 H2O + 442 ATP + YLR151C_subunit => 442 H+ + 442 phosphate + 28 L-glutamate + 14 L-methionine + 8 L-alanine + 7 L-glutamine + 442 ADP + 22 L-aspartate + 23 L-glycine + 19 L-arginine + 14 L-asparagine + 24 L-serine + 5 L-cysteine + 11 L-histidine + 20 L-isoleucine + 14 L-proline + 9 L-threonine + 7 L-tryptophan + 14 L-tyrosine + 41 L-leucine + 26 L-lysine + 18 L-phenylalanine + 17 L-valine  (cytoplasm)

10125. r_YLR155C_SP_degradation
   32 H2O + 32 ATP + YLR155C_sp => 32 H+ + 32 phosphate + 2 L-methionine + 2 L-alanine + 32 ADP + L-glycine + 2 L-arginine + L-asparagine + 4 L-serine + L-isoleucine + L-proline + L-threonine + 7 L-leucine + L-lysine + L-phenylalanine + L-valine  (cytoplasm)

10126. r_YLR157C_SP_degradation
   32 H2O + 32 ATP + YLR157C_sp => 32 H+ + 32 phosphate + 2 L-methionine + 2 L-alanine + 32 ADP + L-glycine + 2 L-arginine + L-asparagine + 4 L-serine + L-isoleucine + L-proline + L-threonine + 7 L-leucine + L-lysine + L-phenylalanine + L-valine  (cytoplasm)

10127. r_YLR158C_SP_degradation
   32 H2O + 32 ATP + YLR158C_sp => 32 H+ + 32 phosphate + 2 L-methionine + 2 L-alanine + 32 ADP + L-glycine + 2 L-arginine + L-asparagine + 4 L-serine + L-isoleucine + L-proline + L-threonine + 7 L-leucine + L-lysine + L-phenylalanine + L-valine  (cytoplasm)

10128. r_YLR160C_SP_degradation
   32 H2O + 32 ATP + YLR160C_sp => 32 H+ + 32 phosphate + 2 L-methionine + 2 L-alanine + 32 ADP + L-glycine + 2 L-arginine + L-asparagine + 4 L-serine + L-isoleucine + L-proline + L-threonine + 7 L-leucine + L-lysine + L-phenylalanine + L-valine  (cytoplasm)

10129. r_YLR164W_subunit_degradation
   218 H2O + 218 ATP + YLR164W_subunit => 218 H+ + 218 phosphate + 6 L-glutamate + 4 L-methionine + 9 L-alanine + 5 L-glutamine + 218 ADP + 4 L-aspartate + 12 L-glycine + 7 L-arginine + 2 L-asparagine + 20 L-serine + 3 L-cysteine + 6 L-histidine + 13 L-isoleucine + 11 L-proline + 9 L-threonine + 2 L-tryptophan + 7 L-tyrosine + 20 L-leucine + 10 L-lysine + 9 L-phenylalanine + 10 L-valine  (cytoplasm)

10130. r_YLR201C_subunit_degradation
   338 H2O + 338 ATP + YLR201C_subunit => 338 H+ + 338 phosphate + 18 L-glutamate + 10 L-methionine + 13 L-alanine + 7 L-glutamine + 338 ADP + 9 L-aspartate + 11 L-glycine + 12 L-arginine + 10 L-asparagine + 27 L-serine + 2 L-cysteine + 12 L-histidine + 14 L-isoleucine + 14 L-proline + 13 L-threonine + 2 L-tryptophan + 13 L-tyrosine + 30 L-leucine + 19 L-lysine + 14 L-phenylalanine + 11 L-valine  (cytoplasm)

10131. r_YLR214W_SP_degradation
   28 H2O + 28 ATP + YLR214W_sp => 28 H+ + 28 phosphate + L-methionine + 2 L-alanine + L-glutamine + 28 ADP + 2 L-arginine + 3 L-serine + L-cysteine + L-isoleucine + 2 L-threonine + 2 L-leucine + 4 L-phenylalanine + 3 L-valine  (cytoplasm)

10132. r_YLR239C_subunit_degradation
   426 H2O + 426 ATP + YLR239C_subunit => 426 H+ + 426 phosphate + 18 L-glutamate + 13 L-methionine + 15 L-alanine + 19 L-glutamine + 426 ADP + 17 L-aspartate + 14 L-glycine + 17 L-arginine + 17 L-asparagine + 17 L-serine + 8 L-cysteine + 5 L-histidine + 29 L-isoleucine + 15 L-proline + 30 L-threonine + L-tryptophan + 6 L-tyrosine + 23 L-leucine + 30 L-lysine + 13 L-phenylalanine + 22 L-valine  (cytoplasm)

10133. r_YLR245C_subunit_degradation
   184 H2O + 184 ATP + YLR245C_subunit => 184 H+ + 184 phosphate + 8 L-glutamate + 9 L-methionine + 10 L-alanine + 4 L-glutamine + 184 ADP + 5 L-aspartate + 11 L-glycine + 7 L-arginine + 8 L-asparagine + 14 L-serine + 9 L-cysteine + 3 L-histidine + 8 L-isoleucine + 5 L-proline + 4 L-threonine + L-tryptophan + 3 L-tyrosine + 10 L-leucine + 6 L-lysine + 6 L-phenylalanine + 12 L-valine  (cytoplasm)

10134. r_YLR258W_subunit_degradation
   916 H2O + 916 ATP + YLR258W_subunit => 916 H+ + 916 phosphate + 44 L-glutamate + 15 L-methionine + 52 L-alanine + 20 L-glutamine + 916 ADP + 52 L-aspartate + 46 L-glycine + 44 L-arginine + 36 L-asparagine + 35 L-serine + 7 L-cysteine + 24 L-histidine + 34 L-isoleucine + 31 L-proline + 34 L-threonine + 8 L-tryptophan + 29 L-tyrosine + 70 L-leucine + 37 L-lysine + 36 L-phenylalanine + 52 L-valine  (cytoplasm)

10135. r_YLR284C_subunit_degradation
   364 H2O + 364 ATP + YLR284C_subunit => 364 H+ + 364 phosphate + 18 L-glutamate + 7 L-methionine + 17 L-alanine + 6 L-glutamine + 364 ADP + 13 L-aspartate + 18 L-glycine + 11 L-arginine + 22 L-asparagine + 21 L-serine + 6 L-cysteine + 4 L-histidine + 18 L-isoleucine + 10 L-proline + 10 L-threonine + 2 L-tryptophan + 13 L-tyrosine + 30 L-leucine + 23 L-lysine + 17 L-phenylalanine + 15 L-valine  (cytoplasm)

10136. r_YLR286C_SP_degradation
   26 H2O + 26 ATP + YLR286C_sp => 26 H+ + 26 phosphate + L-methionine + L-alanine + L-glutamine + 26 ADP + L-aspartate + L-serine + 2 L-isoleucine + L-proline + 2 L-threonine + L-tyrosine + 7 L-leucine + 2 L-phenylalanine  (cytoplasm)

10137. r_YLR295C_subunit_degradation
   161 H2O + 161 ATP + YLR295C_subunit => 161 H+ + 161 phosphate + 17 L-glutamate + 2 L-methionine + 9 L-alanine + 5 L-glutamine + 161 ADP + 6 L-aspartate + 3 L-glycine + 6 L-arginine + 8 L-asparagine + 7 L-serine + L-cysteine + 2 L-histidine + 5 L-isoleucine + 10 L-proline + 8 L-threonine + 2 L-tryptophan + 3 L-tyrosine + 16 L-leucine + 7 L-lysine + 2 L-phenylalanine + 6 L-valine  (cytoplasm)

10138. r_YLR299W_SP_degradation
   27 H2O + 27 ATP + YLR299W_sp => 27 H+ + 27 phosphate + L-methionine + 27 ADP + L-arginine + 2 L-asparagine + 2 L-cysteine + L-histidine + 2 L-isoleucine + L-proline + 2 L-threonine + 4 L-leucine + 2 L-lysine + 2 L-phenylalanine + L-valine  (cytoplasm)

10139. r_YLR300W_SP_degradation
   24 H2O + 24 ATP + YLR300W_sp => 24 H+ + 24 phosphate + L-methionine + L-alanine + 24 ADP + 3 L-serine + L-cysteine + 3 L-threonine + 7 L-leucine + L-lysine + 2 L-valine  (cytoplasm)

10140. r_YLR307W_SP_degradation
   31 H2O + 31 ATP + YLR307W_sp => 31 H+ + 31 phosphate + L-methionine + 3 L-alanine + 2 L-glutamine + 31 ADP + L-glycine + 2 L-asparagine + L-serine + L-cysteine + 2 L-isoleucine + L-threonine + 3 L-leucine + 2 L-lysine + 4 L-phenylalanine + L-valine  (cytoplasm)

10141. r_YLR308W_SP_degradation
   32 H2O + 32 ATP + YLR308W_sp => 32 H+ + 32 phosphate + L-methionine + 2 L-alanine + 3 L-glutamine + 32 ADP + L-aspartate + L-glycine + L-arginine + L-asparagine + L-serine + 2 L-cysteine + L-histidine + 4 L-isoleucine + L-threonine + 4 L-leucine + L-phenylalanine + L-valine  (cytoplasm)

10142. r_YLR328W_subunit_degradation
   521 H2O + 521 ATP + YLR328W_subunit => 521 H+ + 521 phosphate + 28 L-glutamate + 10 L-methionine + 21 L-alanine + 15 L-glutamine + 521 ADP + 28 L-aspartate + 19 L-glycine + 25 L-arginine + 14 L-asparagine + 33 L-serine + 4 L-cysteine + 21 L-histidine + 30 L-isoleucine + 26 L-proline + 15 L-threonine + 3 L-tryptophan + 16 L-tyrosine + 34 L-leucine + 25 L-lysine + 11 L-phenylalanine + 24 L-valine  (cytoplasm)

10143. r_YLR342W_subunit_degradation
   2438 H2O + 2438 ATP + YLR342W_subunit => 2438 H+ + 2438 phosphate + 100 L-glutamate + 56 L-methionine + 138 L-alanine + 80 L-glutamine + 2438 ADP + 89 L-aspartate + 118 L-glycine + 102 L-arginine + 77 L-asparagine + 114 L-serine + 33 L-cysteine + 43 L-histidine + 134 L-isoleucine + 86 L-proline + 102 L-threonine + 37 L-tryptophan + 99 L-tyrosine + 175 L-leucine + 82 L-lysine + 115 L-phenylalanine + 97 L-valine  (cytoplasm)

10144. r_YLR348C_subunit_degradation
   387 H2O + 387 ATP + YLR348C_subunit => 387 H+ + 387 phosphate + 10 L-glutamate + 15 L-methionine + 30 L-alanine + 7 L-glutamine + 387 ADP + 12 L-aspartate + 24 L-glycine + 15 L-arginine + 14 L-asparagine + 15 L-serine + 3 L-cysteine + 4 L-histidine + 13 L-isoleucine + 14 L-proline + 20 L-threonine + 4 L-tryptophan + 13 L-tyrosine + 31 L-leucine + 21 L-lysine + 14 L-phenylalanine + 20 L-valine  (cytoplasm)

10145. r_YLR354C_subunit_degradation
   435 H2O + 435 ATP + YLR354C_subunit => 435 H+ + 435 phosphate + 27 L-glutamate + 5 L-methionine + 31 L-alanine + 12 L-glutamine + 435 ADP + 21 L-aspartate + 19 L-glycine + 10 L-arginine + 9 L-asparagine + 25 L-serine + 2 L-cysteine + 3 L-histidine + 24 L-isoleucine + 11 L-proline + 21 L-threonine + 2 L-tryptophan + 11 L-tyrosine + 27 L-leucine + 36 L-lysine + 14 L-phenylalanine + 26 L-valine  (cytoplasm)

10146. r_YLR355C_subunit_degradation
   513 H2O + 513 ATP + YLR355C_subunit => 513 H+ + 513 phosphate + 26 L-glutamate + 9 L-methionine + 33 L-alanine + 12 L-glutamine + 513 ADP + 20 L-aspartate + 34 L-glycine + 26 L-arginine + 18 L-asparagine + 22 L-serine + 3 L-cysteine + 5 L-histidine + 18 L-isoleucine + 16 L-proline + 26 L-threonine + 7 L-tryptophan + 19 L-tyrosine + 34 L-leucine + 28 L-lysine + 16 L-phenylalanine + 24 L-valine  (cytoplasm)

10147. r_YLR382C_subunit_degradation
   1162 H2O + 1162 ATP + YLR382C_subunit => 1162 H+ + 1162 phosphate + 56 L-glutamate + 25 L-methionine + 49 L-alanine + 34 L-glutamine + 1162 ADP + 51 L-aspartate + 47 L-glycine + 35 L-arginine + 47 L-asparagine + 59 L-serine + 12 L-cysteine + 16 L-histidine + 60 L-isoleucine + 54 L-proline + 46 L-threonine + 19 L-tryptophan + 27 L-tyrosine + 71 L-leucine + 80 L-lysine + 46 L-phenylalanine + 61 L-valine  (cytoplasm)

10148. r_YLR393W_subunit_degradation
   362 H2O + 362 ATP + YLR393W_subunit => 362 H+ + 362 phosphate + 15 L-glutamate + 8 L-methionine + 19 L-alanine + 15 L-glutamine + 362 ADP + 14 L-aspartate + 13 L-glycine + 15 L-arginine + 11 L-asparagine + 23 L-serine + 3 L-cysteine + 3 L-histidine + 10 L-isoleucine + 11 L-proline + 16 L-threonine + 6 L-tryptophan + 9 L-tyrosine + 25 L-leucine + 27 L-lysine + 19 L-phenylalanine + 18 L-valine  (cytoplasm)

10149. r_YLR395C_subunit_degradation
   101 H2O + 101 ATP + YLR395C_subunit => 101 H+ + 101 phosphate + L-glutamate + 5 L-methionine + 6 L-alanine + 3 L-glutamine + 101 ADP + L-aspartate + 5 L-glycine + 5 L-arginine + 2 L-asparagine + 5 L-serine + 2 L-cysteine + 2 L-histidine + 6 L-isoleucine + 4 L-proline + 4 L-threonine + 3 L-tyrosine + 3 L-leucine + 8 L-lysine + 8 L-phenylalanine + 6 L-valine  (cytoplasm)

10150. r_YLR420W_subunit_degradation
   473 H2O + 473 ATP + YLR420W_subunit => 473 H+ + 473 phosphate + 22 L-glutamate + 7 L-methionine + 33 L-alanine + 12 L-glutamine + 473 ADP + 23 L-aspartate + 18 L-glycine + 6 L-arginine + 17 L-asparagine + 22 L-serine + 6 L-cysteine + 12 L-histidine + 25 L-isoleucine + 23 L-proline + 16 L-threonine + 3 L-tryptophan + 10 L-tyrosine + 29 L-leucine + 33 L-lysine + 19 L-phenylalanine + 29 L-valine  (cytoplasm)

10151. r_YLR450W_SP_degradation
   27 H2O + 27 ATP + YLR450W_sp => 27 H+ + 27 phosphate + L-methionine + 2 L-alanine + 27 ADP + L-arginine + L-serine + L-cysteine + L-histidine + L-isoleucine + 2 L-proline + 2 L-threonine + 3 L-leucine + 2 L-lysine + 2 L-phenylalanine + 2 L-valine  (cytoplasm)

10152. r_YML004C_subunit_degradation
   423 H2O + 423 ATP + YML004C_subunit => 423 H+ + 423 phosphate + 26 L-glutamate + 6 L-methionine + 11 L-alanine + 8 L-glutamine + 423 ADP + 18 L-aspartate + 26 L-glycine + 12 L-arginine + 21 L-asparagine + 23 L-serine + 7 L-cysteine + 13 L-histidine + 18 L-isoleucine + 17 L-proline + 17 L-threonine + 4 L-tryptophan + 14 L-tyrosine + 25 L-leucine + 28 L-lysine + 19 L-phenylalanine + 14 L-valine  (cytoplasm)

10153. r_YML008C_subunit_degradation
   497 H2O + 497 ATP + YML008C_subunit => 497 H+ + 497 phosphate + 33 L-glutamate + 12 L-methionine + 36 L-alanine + 12 L-glutamine + 497 ADP + 23 L-aspartate + 29 L-glycine + 17 L-arginine + 19 L-asparagine + 18 L-serine + 4 L-cysteine + 8 L-histidine + 12 L-isoleucine + 11 L-proline + 22 L-threonine + 5 L-tryptophan + 23 L-tyrosine + 27 L-leucine + 30 L-lysine + 19 L-phenylalanine + 24 L-valine  (cytoplasm)

10154. r_YML042W_subunit_degradation
   871 H2O + 871 ATP + YML042W_subunit => 871 H+ + 871 phosphate + 36 L-glutamate + 19 L-methionine + 32 L-alanine + 34 L-glutamine + 871 ADP + 39 L-aspartate + 31 L-glycine + 25 L-arginine + 44 L-asparagine + 56 L-serine + 7 L-cysteine + 20 L-histidine + 38 L-isoleucine + 35 L-proline + 33 L-threonine + 11 L-tryptophan + 29 L-tyrosine + 61 L-leucine + 54 L-lysine + 37 L-phenylalanine + 30 L-valine  (cytoplasm)

10155. r_YML054C_subunit_degradation
   768 H2O + 768 ATP + YML054C_subunit => 768 H+ + 768 phosphate + 39 L-glutamate + 11 L-methionine + 45 L-alanine + 19 L-glutamine + 768 ADP + 36 L-aspartate + 38 L-glycine + 26 L-arginine + 27 L-asparagine + 36 L-serine + 8 L-cysteine + 9 L-histidine + 34 L-isoleucine + 34 L-proline + 30 L-threonine + 6 L-tryptophan + 19 L-tyrosine + 59 L-leucine + 55 L-lysine + 15 L-phenylalanine + 46 L-valine  (cytoplasm)

10156. r_YML075C_SP_degradation
   27 H2O + 27 ATP + YML075C_sp => 27 H+ + 27 phosphate + 2 L-methionine + 2 L-alanine + L-glutamine + 27 ADP + L-glycine + L-arginine + L-serine + L-isoleucine + 3 L-proline + L-tyrosine + 2 L-leucine + 3 L-lysine + 2 L-phenylalanine + L-valine  (cytoplasm)

10157. r_YML081C_A_subunit_degradation
   76 H2O + 76 ATP + YML081C_A_subunit => 76 H+ + 76 phosphate + 2 L-glutamate + 3 L-methionine + 6 L-alanine + 76 ADP + 3 L-aspartate + 4 L-glycine + 3 L-arginine + 3 L-asparagine + 3 L-serine + 2 L-isoleucine + 5 L-proline + 2 L-threonine + L-tryptophan + 3 L-tyrosine + 3 L-leucine + 6 L-lysine + 6 L-phenylalanine + 5 L-valine  (cytoplasm)

10158. r_YML082W_subunit_degradation
   843 H2O + 843 ATP + YML082W_subunit => 843 H+ + 843 phosphate + 64 L-glutamate + 13 L-methionine + 34 L-alanine + 20 L-glutamine + 843 ADP + 36 L-aspartate + 38 L-glycine + 32 L-arginine + 29 L-asparagine + 45 L-serine + 12 L-cysteine + 16 L-histidine + 43 L-isoleucine + 26 L-proline + 32 L-threonine + 6 L-tryptophan + 27 L-tyrosine + 63 L-leucine + 43 L-lysine + 35 L-phenylalanine + 36 L-valine  (cytoplasm)

10159. r_YML086C_subunit_degradation
   683 H2O + 683 ATP + YML086C_subunit => 683 H+ + 683 phosphate + 31 L-glutamate + 11 L-methionine + 27 L-alanine + 15 L-glutamine + 683 ADP + 27 L-aspartate + 35 L-glycine + 20 L-arginine + 31 L-asparagine + 42 L-serine + 8 L-cysteine + 9 L-histidine + 29 L-isoleucine + 27 L-proline + 35 L-threonine + 15 L-tryptophan + 20 L-tyrosine + 43 L-leucine + 35 L-lysine + 28 L-phenylalanine + 39 L-valine  (cytoplasm)

10160. r_YML106W_subunit_degradation
   293 H2O + 293 ATP + YML106W_subunit => 293 H+ + 293 phosphate + 16 L-glutamate + 4 L-methionine + 22 L-alanine + 10 L-glutamine + 293 ADP + 9 L-aspartate + 19 L-glycine + 6 L-arginine + 9 L-asparagine + 16 L-serine + 2 L-cysteine + 2 L-histidine + 27 L-isoleucine + 5 L-proline + 10 L-threonine + 9 L-tyrosine + 21 L-leucine + 17 L-lysine + 11 L-phenylalanine + 12 L-valine  (cytoplasm)

10161. r_YML110C_subunit_degradation
   399 H2O + 399 ATP + YML110C_subunit => 399 H+ + 399 phosphate + 20 L-glutamate + 11 L-methionine + 17 L-alanine + 10 L-glutamine + 399 ADP + 21 L-aspartate + 21 L-glycine + 14 L-arginine + 13 L-asparagine + 28 L-serine + 4 L-cysteine + 6 L-histidine + 20 L-isoleucine + 11 L-proline + 13 L-threonine + 3 L-tryptophan + 11 L-tyrosine + 24 L-leucine + 24 L-lysine + 18 L-phenylalanine + 19 L-valine  (cytoplasm)

10162. r_YML120C_subunit_degradation
   666 H2O + 666 ATP + YML120C_subunit => 666 H+ + 666 phosphate + 31 L-glutamate + 7 L-methionine + 41 L-alanine + 15 L-glutamine + 666 ADP + 20 L-aspartate + 33 L-glycine + 22 L-arginine + 29 L-asparagine + 36 L-serine + 11 L-histidine + 34 L-isoleucine + 26 L-proline + 31 L-threonine + 4 L-tryptophan + 18 L-tyrosine + 56 L-leucine + 43 L-lysine + 28 L-phenylalanine + 29 L-valine  (cytoplasm)

10163. r_YML125C_SP_degradation
   27 H2O + 27 ATP + YML125C_sp => 27 H+ + 27 phosphate + 3 L-glutamate + L-methionine + 27 ADP + 2 L-aspartate + 2 L-glycine + L-asparagine + L-serine + L-histidine + 4 L-isoleucine + L-proline + L-threonine + L-tyrosine + L-leucine + L-lysine + L-valine  (cytoplasm)

10164. r_YML126C_subunit_degradation
   638 H2O + 638 ATP + YML126C_subunit => 638 H+ + 638 phosphate + 23 L-glutamate + 9 L-methionine + 32 L-alanine + 21 L-glutamine + 638 ADP + 33 L-aspartate + 34 L-glycine + 17 L-arginine + 27 L-asparagine + 35 L-serine + 8 L-cysteine + 8 L-histidine + 29 L-isoleucine + 16 L-proline + 31 L-threonine + 4 L-tryptophan + 28 L-tyrosine + 42 L-leucine + 43 L-lysine + 18 L-phenylalanine + 34 L-valine  (cytoplasm)

10165. r_YML130C_SP_degradation
   23 H2O + 23 ATP + YML130C_sp => 23 H+ + 23 phosphate + L-methionine + 4 L-alanine + 23 ADP + 2 L-arginine + L-serine + L-cysteine + L-isoleucine + 4 L-threonine + 3 L-leucine + L-phenylalanine  (cytoplasm)

10166. r_YMR006C_SP_degradation
   24 H2O + 24 ATP + YMR006C_sp => 24 H+ + 24 phosphate + L-methionine + 2 L-alanine + 2 L-glutamine + 24 ADP + L-glycine + L-arginine + L-asparagine + 4 L-serine + 2 L-isoleucine + 5 L-leucine  (cytoplasm)

10167. r_YMR008C_SP_degradation
   28 H2O + 28 ATP + YMR008C_sp => 28 H+ + 28 phosphate + L-glutamate + L-methionine + 3 L-alanine + L-glutamine + 28 ADP + 2 L-asparagine + 3 L-serine + 2 L-threonine + 5 L-leucine + L-lysine + 3 L-valine  (cytoplasm)

10168. r_YMR056C_subunit_degradation
   401 H2O + 401 ATP + YMR056C_subunit => 401 H+ + 401 phosphate + 8 L-glutamate + 10 L-methionine + 27 L-alanine + 13 L-glutamine + 401 ADP + 15 L-aspartate + 34 L-glycine + 18 L-arginine + 7 L-asparagine + 22 L-serine + 3 L-cysteine + 3 L-histidine + 13 L-isoleucine + 5 L-proline + 19 L-threonine + 3 L-tryptophan + 15 L-tyrosine + 37 L-leucine + 21 L-lysine + 20 L-phenylalanine + 17 L-valine  (cytoplasm)

10169. r_YMR058W_SP_degradation
   27 H2O + 27 ATP + YMR058W_sp => 27 H+ + 27 phosphate + 2 L-methionine + 4 L-alanine + L-glutamine + 27 ADP + L-asparagine + 3 L-serine + L-isoleucine + L-threonine + 6 L-leucine + L-phenylalanine + L-valine  (cytoplasm)

10170. r_YMR062C_subunit_degradation
   573 H2O + 573 ATP + YMR062C_subunit => 573 H+ + 573 phosphate + 20 L-glutamate + 13 L-methionine + 34 L-alanine + 15 L-glutamine + 573 ADP + 28 L-aspartate + 32 L-glycine + 13 L-arginine + 29 L-asparagine + 35 L-serine + 7 L-cysteine + 2 L-histidine + 29 L-isoleucine + 10 L-proline + 37 L-threonine + 3 L-tryptophan + 8 L-tyrosine + 41 L-leucine + 35 L-lysine + 18 L-phenylalanine + 33 L-valine  (cytoplasm)

10171. r_YMR083W_subunit_degradation
   487 H2O + 487 ATP + YMR083W_subunit => 487 H+ + 487 phosphate + 20 L-glutamate + 6 L-methionine + 31 L-alanine + 10 L-glutamine + 487 ADP + 18 L-aspartate + 39 L-glycine + 11 L-arginine + 12 L-asparagine + 26 L-serine + 7 L-cysteine + 9 L-histidine + 22 L-isoleucine + 16 L-proline + 19 L-threonine + 5 L-tryptophan + 12 L-tyrosine + 33 L-leucine + 32 L-lysine + 12 L-phenylalanine + 36 L-valine  (cytoplasm)

10172. r_YMR099C_subunit_degradation
   386 H2O + 386 ATP + YMR099C_subunit => 386 H+ + 386 phosphate + 24 L-glutamate + 7 L-methionine + 14 L-alanine + 15 L-glutamine + 386 ADP + 14 L-aspartate + 16 L-glycine + 5 L-arginine + 12 L-asparagine + 17 L-serine + 2 L-cysteine + 9 L-histidine + 17 L-isoleucine + 17 L-proline + 21 L-threonine + 8 L-tryptophan + 12 L-tyrosine + 31 L-leucine + 26 L-lysine + 10 L-phenylalanine + 21 L-valine  (cytoplasm)

10173. r_YMR101C_subunit_degradation
   445 H2O + 445 ATP + YMR101C_subunit => 445 H+ + 445 phosphate + 20 L-glutamate + 15 L-methionine + 13 L-alanine + 9 L-glutamine + 445 ADP + 15 L-aspartate + 12 L-glycine + 19 L-arginine + 17 L-asparagine + 28 L-serine + 5 L-cysteine + 9 L-histidine + 24 L-isoleucine + 14 L-proline + 16 L-threonine + 5 L-tryptophan + 12 L-tyrosine + 33 L-leucine + 32 L-lysine + 25 L-phenylalanine + 21 L-valine  (cytoplasm)

10174. r_YMR108W_subunit_degradation
   893 H2O + 893 ATP + YMR108W_subunit => 893 H+ + 893 phosphate + 39 L-glutamate + 22 L-methionine + 65 L-alanine + 32 L-glutamine + 893 ADP + 32 L-aspartate + 54 L-glycine + 30 L-arginine + 30 L-asparagine + 42 L-serine + 3 L-cysteine + 16 L-histidine + 37 L-isoleucine + 44 L-proline + 43 L-threonine + 7 L-tryptophan + 14 L-tyrosine + 52 L-leucine + 45 L-lysine + 27 L-phenylalanine + 54 L-valine  (cytoplasm)

10175. r_YMR110C_subunit_degradation
   691 H2O + 691 ATP + YMR110C_subunit => 691 H+ + 691 phosphate + 34 L-glutamate + 10 L-methionine + 29 L-alanine + 13 L-glutamine + 691 ADP + 28 L-aspartate + 30 L-glycine + 20 L-arginine + 29 L-asparagine + 39 L-serine + 7 L-cysteine + 11 L-histidine + 48 L-isoleucine + 31 L-proline + 31 L-threonine + 4 L-tryptophan + 20 L-tyrosine + 48 L-leucine + 38 L-lysine + 32 L-phenylalanine + 31 L-valine  (cytoplasm)

10176. r_YMR145C_subunit_degradation
   728 H2O + 728 ATP + YMR145C_subunit => 728 H+ + 728 phosphate + 29 L-glutamate + 11 L-methionine + 47 L-alanine + 19 L-glutamine + 728 ADP + 32 L-aspartate + 33 L-glycine + 25 L-arginine + 22 L-asparagine + 43 L-serine + 2 L-cysteine + 7 L-histidine + 26 L-isoleucine + 21 L-proline + 32 L-threonine + 7 L-tryptophan + 27 L-tyrosine + 59 L-leucine + 51 L-lysine + 24 L-phenylalanine + 44 L-valine  (cytoplasm)

10177. r_YMR189W_subunit_degradation
   1344 H2O + 1344 ATP + YMR189W_subunit => 1344 H+ + 1344 phosphate + 55 L-glutamate + 28 L-methionine + 74 L-alanine + 35 L-glutamine + 1344 ADP + 54 L-aspartate + 62 L-glycine + 42 L-arginine + 53 L-asparagine + 86 L-serine + 17 L-cysteine + 34 L-histidine + 68 L-isoleucine + 57 L-proline + 61 L-threonine + 5 L-tryptophan + 34 L-tyrosine + 116 L-leucine + 63 L-lysine + 35 L-phenylalanine + 56 L-valine  (cytoplasm)

10178. r_YMR202W_SP_degradation
   27 H2O + 27 ATP + YMR202W_sp => 27 H+ + 27 phosphate + 2 L-methionine + 27 ADP + 2 L-glycine + L-asparagine + 2 L-isoleucine + L-proline + L-tyrosine + 5 L-leucine + L-lysine + 3 L-phenylalanine + 3 L-valine  (cytoplasm)

10179. r_YMR207C_subunit_degradation
   2759 H2O + 2759 ATP + YMR207C_subunit => 2759 H+ + 2759 phosphate + 149 L-glutamate + 45 L-methionine + 109 L-alanine + 74 L-glutamine + 2759 ADP + 118 L-aspartate + 125 L-glycine + 119 L-arginine + 117 L-asparagine + 159 L-serine + 21 L-cysteine + 43 L-histidine + 178 L-isoleucine + 92 L-proline + 94 L-threonine + 25 L-tryptophan + 81 L-tyrosine + 209 L-leucine + 155 L-lysine + 85 L-phenylalanine + 126 L-valine  (cytoplasm)

10180. r_YMR226C_subunit_degradation
   347 H2O + 347 ATP + YMR226C_subunit => 347 H+ + 347 phosphate + 16 L-glutamate + 4 L-methionine + 31 L-alanine + 12 L-glutamine + 347 ADP + 17 L-aspartate + 16 L-glycine + 12 L-arginine + 14 L-asparagine + 12 L-serine + L-cysteine + 3 L-histidine + 25 L-isoleucine + 9 L-proline + 19 L-threonine + 6 L-tyrosine + 24 L-leucine + 20 L-lysine + 10 L-phenylalanine + 17 L-valine  (cytoplasm)

10181. r_YMR241W_subunit_degradation
   408 H2O + 408 ATP + YMR241W_subunit => 408 H+ + 408 phosphate + 16 L-glutamate + 10 L-methionine + 23 L-alanine + 9 L-glutamine + 408 ADP + 5 L-aspartate + 36 L-glycine + 14 L-arginine + 18 L-asparagine + 21 L-serine + 3 L-cysteine + 3 L-histidine + 19 L-isoleucine + 11 L-proline + 24 L-threonine + 7 L-tryptophan + 8 L-tyrosine + 24 L-leucine + 25 L-lysine + 14 L-phenylalanine + 25 L-valine  (cytoplasm)

10182. r_YMR243C_subunit_degradation
   574 H2O + 574 ATP + YMR243C_subunit => 574 H+ + 574 phosphate + 19 L-glutamate + 7 L-methionine + 36 L-alanine + 13 L-glutamine + 574 ADP + 26 L-aspartate + 27 L-glycine + 18 L-arginine + 22 L-asparagine + 51 L-serine + 5 L-cysteine + 25 L-histidine + 45 L-isoleucine + 17 L-proline + 17 L-threonine + 5 L-tryptophan + 9 L-tyrosine + 45 L-leucine + 12 L-lysine + 16 L-phenylalanine + 28 L-valine  (cytoplasm)

10183. r_YMR256C_subunit_degradation
   78 H2O + 78 ATP + YMR256C_subunit => 78 H+ + 78 phosphate + 2 L-methionine + 8 L-alanine + 3 L-glutamine + 78 ADP + L-glycine + 3 L-arginine + 2 L-asparagine + 3 L-serine + L-histidine + 6 L-isoleucine + 5 L-proline + 2 L-threonine + 2 L-tryptophan + 4 L-tyrosine + 6 L-leucine + 6 L-lysine + 3 L-phenylalanine + 4 L-valine  (cytoplasm)

10184. r_YMR267W_subunit_degradation
   403 H2O + 403 ATP + YMR267W_subunit => 403 H+ + 403 phosphate + 21 L-glutamate + 5 L-methionine + 8 L-alanine + 12 L-glutamine + 403 ADP + 19 L-aspartate + 19 L-glycine + 11 L-arginine + 22 L-asparagine + 19 L-serine + 4 L-cysteine + 8 L-histidine + 23 L-isoleucine + 16 L-proline + 17 L-threonine + 6 L-tryptophan + 11 L-tyrosine + 30 L-leucine + 29 L-lysine + 12 L-phenylalanine + 19 L-valine  (cytoplasm)

10185. r_YMR281W_SP_degradation
   27 H2O + 27 ATP + YMR281W_sp => 27 H+ + 27 phosphate + 2 L-methionine + 27 ADP + 2 L-arginine + L-asparagine + L-serine + L-isoleucine + 2 L-threonine + L-tyrosine + 4 L-leucine + 5 L-lysine + L-phenylalanine + L-valine  (cytoplasm)

10186. r_YMR293C_subunit_degradation
   603 H2O + 603 ATP + YMR293C_subunit => 603 H+ + 603 phosphate + 24 L-glutamate + 8 L-methionine + 20 L-alanine + 5 L-glutamine + 603 ADP + 26 L-aspartate + 37 L-glycine + 19 L-arginine + 23 L-asparagine + 49 L-serine + 6 L-cysteine + 7 L-histidine + 34 L-isoleucine + 27 L-proline + 23 L-threonine + 17 L-tyrosine + 50 L-leucine + 37 L-lysine + 22 L-phenylalanine + 31 L-valine  (cytoplasm)

10187. r_YMR298W_SP_degradation
   27 H2O + 27 ATP + YMR298W_sp => 27 H+ + 27 phosphate + L-methionine + 2 L-alanine + L-glutamine + 27 ADP + 2 L-serine + 3 L-isoleucine + 4 L-proline + 3 L-threonine + 4 L-lysine + L-phenylalanine  (cytoplasm)

10188. r_YMR301C_subunit_degradation
   897 H2O + 897 ATP + YMR301C_subunit => 897 H+ + 897 phosphate + 29 L-glutamate + 16 L-methionine + 49 L-alanine + 27 L-glutamine + 897 ADP + 35 L-aspartate + 41 L-glycine + 40 L-arginine + 34 L-asparagine + 44 L-serine + 4 L-cysteine + 11 L-histidine + 56 L-isoleucine + 23 L-proline + 46 L-threonine + 8 L-tryptophan + 16 L-tyrosine + 80 L-leucine + 47 L-lysine + 37 L-phenylalanine + 48 L-valine  (cytoplasm)

10189. r_YMR313C_subunit_degradation
   834 H2O + 834 ATP + YMR313C_subunit => 834 H+ + 834 phosphate + 41 L-glutamate + 15 L-methionine + 26 L-alanine + 22 L-glutamine + 834 ADP + 24 L-aspartate + 27 L-glycine + 30 L-arginine + 43 L-asparagine + 43 L-serine + 12 L-cysteine + 12 L-histidine + 54 L-isoleucine + 32 L-proline + 39 L-threonine + 7 L-tryptophan + 27 L-tyrosine + 80 L-leucine + 43 L-lysine + 27 L-phenylalanine + 39 L-valine  (cytoplasm)

10190. r_YNL003C_subunit_degradation
   369 H2O + 369 ATP + YNL003C_subunit => 369 H+ + 369 phosphate + 11 L-glutamate + 9 L-methionine + 24 L-alanine + 10 L-glutamine + 369 ADP + 6 L-aspartate + 27 L-glycine + 14 L-arginine + 8 L-asparagine + 28 L-serine + 4 L-cysteine + 3 L-histidine + 20 L-isoleucine + 11 L-proline + 24 L-threonine + 5 L-tryptophan + 11 L-tyrosine + 25 L-leucine + 16 L-lysine + 15 L-phenylalanine + 14 L-valine  (cytoplasm)

10191. r_YNL029C_SP_degradation
   27 H2O + 27 ATP + YNL029C_sp => 27 H+ + 27 phosphate + L-methionine + 2 L-alanine + 27 ADP + L-glycine + 2 L-arginine + 2 L-asparagine + 2 L-cysteine + L-histidine + 3 L-isoleucine + 2 L-threonine + 4 L-leucine + L-phenylalanine  (cytoplasm)

10192. r_YNL037C_subunit_degradation
   468 H2O + 468 ATP + YNL037C_subunit => 468 H+ + 468 phosphate + 22 L-glutamate + 9 L-methionine + 29 L-alanine + 8 L-glutamine + 468 ADP + 18 L-aspartate + 32 L-glycine + 18 L-arginine + 19 L-asparagine + 20 L-serine + 10 L-histidine + 32 L-isoleucine + 13 L-proline + 30 L-threonine + 2 L-tryptophan + 8 L-tyrosine + 28 L-leucine + 26 L-lysine + 12 L-phenylalanine + 25 L-valine  (cytoplasm)

10193. r_YNL048W_SP_degradation
   27 H2O + 27 ATP + YNL048W_sp => 27 H+ + 27 phosphate + 2 L-glutamate + L-methionine + L-alanine + 27 ADP + 2 L-glycine + 2 L-asparagine + 2 L-serine + L-histidine + L-threonine + L-tryptophan + L-tyrosine + 3 L-lysine + 3 L-phenylalanine + L-valine  (cytoplasm)

10194. r_YNL052W_subunit_degradation
   198 H2O + 198 ATP + YNL052W_subunit => 198 H+ + 198 phosphate + 8 L-glutamate + 6 L-methionine + 14 L-alanine + 11 L-glutamine + 198 ADP + 5 L-aspartate + 12 L-glycine + 9 L-arginine + 7 L-asparagine + 15 L-serine + L-histidine + 4 L-isoleucine + 6 L-proline + 7 L-threonine + 6 L-tryptophan + 4 L-tyrosine + 13 L-leucine + 11 L-lysine + 5 L-phenylalanine + 10 L-valine  (cytoplasm)

10195. r_YNL071W_subunit_degradation
   626 H2O + 626 ATP + YNL071W_subunit => 626 H+ + 626 phosphate + 34 L-glutamate + 11 L-methionine + 55 L-alanine + 18 L-glutamine + 626 ADP + 22 L-aspartate + 25 L-glycine + 18 L-arginine + 20 L-asparagine + 46 L-serine + 3 L-cysteine + 3 L-histidine + 36 L-isoleucine + 29 L-proline + 36 L-threonine + 2 L-tryptophan + 9 L-tyrosine + 34 L-leucine + 39 L-lysine + 13 L-phenylalanine + 30 L-valine  (cytoplasm)

10196. r_YNL073W_subunit_degradation
   748 H2O + 748 ATP + YNL073W_subunit => 748 H+ + 748 phosphate + 35 L-glutamate + 13 L-methionine + 21 L-alanine + 27 L-glutamine + 748 ADP + 31 L-aspartate + 28 L-glycine + 30 L-arginine + 35 L-asparagine + 44 L-serine + 9 L-cysteine + 9 L-histidine + 36 L-isoleucine + 27 L-proline + 29 L-threonine + 4 L-tryptophan + 20 L-tyrosine + 72 L-leucine + 48 L-lysine + 30 L-phenylalanine + 29 L-valine  (cytoplasm)